# Cardiolipin Biosynthesis CL(15:1(11Z)/15:1(11Z)/18:1(11Z)/22:0) (PW011886)

Organism: Saccharomyces cerevisiae S288C
Source: YMDB

## Proteins
Probable 1-acyl-sn-glycerol-3-phosphate acyltransferase (SLC1, YDL052C, P33333); Glycerol-3-phosphate O-acyltransferase 1 (GPT1, YBL011W, P32784); Glycerol-3-phosphate O-acyltransferase 2 (GPT2, YKR067W, P36148); Lysophospholipid acyltransferase (ALE1, YOR175C, Q08548); CDP-diacylglycerol--glycerol-3-phosphate 3-phosphatidyltransferase (PGS1, YCL004W, P25578); Phosphatidate cytidylyltransferase (CDS1, YBR029C, P38221); Cardiolipin synthase (CRD1, YDL142C, Q07560); Lipase 5 (TGL5, YOR081C, Q12043); Lipase 4 (TGL4, YKR089C, P36165); Phosphatidylglycerophosphatase GEP4, mitochondrial (GEP4, YHR100C, P38812); Taz1p (N1NWI7); Cld1p (N1P9W4); Mitochondrial distribution and morphology protein 35 (MDM35, YKL053C-A, O60200); Mitochondrial distribution and morphology protein 10 (MDM10, YAL010C, P18409); Maintenance of mitochondrial morphology protein 1 (MMM1, YLL006W, P41800); Mitochondrial distribution and morphology protein 34 (MDM34, YGL219C, P53083); Phosphatidate cytidylyltransferase, mitochondrial (TAM41, YGR046W, P53230); Protein UPS1, mitochondrial (UPS1, YLR193C, Q05776); Lysophosphatidic acid:oleoyl-CoA acyltransferase 1 (LOA1, YPR139C, Q06508); Mitochondrial distribution and morphology protein 12 (MDM12, YOL009C, Q92328)

## Metabolites
Coenzyme A; Glycerol 3-phosphate; Pyrophosphate; LPA(16:0/0:0); Cytidine triphosphate; Palmityl-CoA; Dihydroxyacetone phosphate; Cytidine monophosphate; NADPH; NADP; hexadec-2-enoyl-CoA; palmitoyl-CoA; hydron; water; phosphate; PA(16:0/16:1(9Z)); CL(15:1(11Z)/15:1(11Z)/18:1(11Z)/22:0); 1-MLCL(0:0/16:0/16:0/16:0); 2-MLCL(16:0/16:0/16:0/0:0); CDP-DG(15:1(11Z)/15:1(11Z)); CDP-DG(18:1(11Z)/22:0); PA(15:1(11Z)/15:1(11Z)); PGP(15:1(11Z)/15:1(11Z)); PG(15:1(11Z)/15:1(11Z)); Glycerone phosphate

## Reactions of these enzymes among the pathway's metabolites
1. PA(15:1(11Z)/15:1(11Z)) + Hydrogen Ion + Cytidine triphosphate => Pyrophosphate + CDP-DG(15:1(11Z)/15:1(11Z)); enzyme: Phosphatidate cytidylyltransferase (CDS1), Phosphatidate cytidylyltransferase, mitochondrial (TAM41)
2. CDP-DG(15:1(11Z)/15:1(11Z)) + Glycerol 3-phosphate => PGP(15:1(11Z)/15:1(11Z)) + Hydrogen Ion + Cytidine monophosphate; enzyme: CDP-diacylglycerol--glycerol-3-phosphate 3-phosphatidyltransferase (PGS1)
3. PGP(15:1(11Z)/15:1(11Z)) + Water => Phosphate + PG(15:1(11Z)/15:1(11Z)); enzyme: Phosphatidylglycerophosphatase GEP4, mitochondrial (GEP4)
4. PG(15:1(11Z)/15:1(11Z)) + CDP-DG(18:1(11Z)/22:0) => Cytidine monophosphate + Hydrogen Ion + CL(15:1(11Z)/15:1(11Z)/18:1(11Z)/22:0); enzyme: Cardiolipin synthase (CRD1)
5. CL(15:1(11Z)/15:1(11Z)/18:1(11Z)/22:0) => 1-MLCL(0:0/16:0/16:0/16:0); enzyme: Cld1p (N1P9W4)
6. 2-MLCL(16:0/16:0/16:0/0:0) => CL(15:1(11Z)/15:1(11Z)/18:1(11Z)/22:0); enzyme: Taz1p (N1NWI7)